One subsystem of CP014784 (sDiegoMart/coralme), a genome-scale metabolic model of an organism or community that the file does not name: 3 reactions and 4 genes.
The model file names no subsystems; reactions are grouped by the subsystem or pathway that their identifiers have in BiGG, VMH, KEGG or MetaCyc, so a group may be only a fragment of its pathway.

1. ISC 2Fe 2S Synthesis, EC 2.8.1.7
   2 Fe2+ + IscU scaffold protein + 2 IscS with bound sulfur + 2 Ferredoxin oxided form 2Fe 2S → 4 H+ + IscU with bound [2Fe-2S] cluster + 2 IscS sulfur acceptor protein + 2 Ferredoxin oxided form 2Fe 2S  (cytosol)
   Genes: G_PA14_14800 and G_PA14_14750 and G_PA14_14730 and G_PA14_14740

2. ISC 2Fe 2S Synthesis II, EC 2.8.1.7
   2 Fe2+ + IscU with bound [2Fe-2S] cluster + 2 IscS with bound sulfur + 2 Ferredoxin oxided form 2Fe 2S → 4 H+ + 2 IscS sulfur acceptor protein + IscU with two bound [2Fe-2S] clusters + 2 Ferredoxin oxided form 2Fe 2S  (cytosol)
   Genes: G_PA14_14800 and G_PA14_14750 and G_PA14_14730 and G_PA14_14740

3. ISC 4Fe 4S Reduction
   4 H+ + IscU with two bound [2Fe-2S] clusters + 2 Ferredoxin oxided form 2Fe 2S → IscU with bound [4Fe-4S] cluster + 2 Ferredoxin oxided form 2Fe 2S  (cytosol)
   Genes: G_PA14_14800 and G_PA14_14740

Subsystem: Cofactor and Prosthetic Group Biosynthesis, FeS clusters metabolism